Pathway: Biosynthesis of secondary metabolites - Pseudoalteromonas sp. LC2018020214 (part 1 of 3)
KEGG pathway pslc01110
Organism: Pseudoalteromonas sp. LC2018020214 (Prokaryotes > Bacteria > other Gammaproteobacteria > Pseudoalteromonas)
Derived from the reference map by orthology, which does not show that the pathway is active here.
Class: Pathway map

Valine/isoleucine biosynthesis, pyruvate => valine / 2-oxobutanoate => isoleucine (module M00019, complete in this genome)
(1) Pyruvate <=> (S)-2-Acetolactate. (S)-2-Acetolactate + CO2 <=> 2 Pyruvate (R00226, EC 2.2.1.6). Catalysed by acetolactate synthase I/II/III large subunit: JG479_01525, JG479_17230; acetolactate synthase I/III small subunit: ilvN (JG479_17235); acetolactate synthase II small subunit: ilvM (JG479_01530).
(2) (S)-2-Acetolactate <=> 3-Hydroxy-3-methyl-2-oxobutanoic acid (R05071, EC 1.1.1.86). Catalysed by ketol-acid reductoisomerase: ilvC (JG479_04810).
(3) 3-Hydroxy-3-methyl-2-oxobutanoic acid <=> (R)-2,3-Dihydroxy-3-methylbutanoate. (R)-2,3-Dihydroxy-3-methylbutanoate + NADP+ <=> 3-Hydroxy-3-methyl-2-oxobutanoic acid + NADPH + H+ (R04440, EC 1.1.1.86). Catalysed by ketol-acid reductoisomerase: ilvC.
  Alternative to steps 2-3: (S)-2-Acetolactate => (R)-2,3-Dihydroxy-3-methylbutanoate. (R)-2,3-Dihydroxy-3-methylbutanoate + NADP+ <=> (S)-2-Acetolactate + NADPH + H+ (R04439, EC 1.1.1.86). Catalysed by ketol-acid reductoisomerase: ilvC.
(4) (R)-2,3-Dihydroxy-3-methylbutanoate <=> 3-Methyl-2-oxobutanoic acid. (R)-2,3-Dihydroxy-3-methylbutanoate <=> 3-Methyl-2-oxobutanoic acid + H2O (R04441, EC 4.2.1.9). Catalysed by dihydroxy-acid dehydratase: ilvD (JG479_01535).
(5) 3-Methyl-2-oxobutanoic acid <=> L-Valine. L-Valine + 2-Oxoglutarate <=> 3-Methyl-2-oxobutanoic acid + L-Glutamate (R01214, EC 2.6.1.42). Catalysed by branched-chain amino acid aminotransferase: JG479_09345.
(6) New starting compound: 2-Oxobutanoate <=> (S)-2-Aceto-2-hydroxybutanoate. Pyruvate + 2-Oxobutanoate <=> (S)-2-Aceto-2-hydroxybutanoate + CO2 (R08648, EC 2.2.1.6). Catalysed by acetolactate synthase I/II/III large subunit: JG479_01525, JG479_17230; acetolactate synthase I/III small subunit: ilvN; acetolactate synthase II small subunit: ilvM.
(7) (S)-2-Aceto-2-hydroxybutanoate <=> (R)-3-Hydroxy-3-methyl-2-oxopentanoate (R05069, EC 1.1.1.86). Catalysed by ketol-acid reductoisomerase: ilvC.
(8) (R)-3-Hydroxy-3-methyl-2-oxopentanoate <=> (R)-2,3-Dihydroxy-3-methylpentanoate. (R)-2,3-Dihydroxy-3-methylpentanoate + NADP+ <=> (R)-3-Hydroxy-3-methyl-2-oxopentanoate + NADPH + H+ (R05068, EC 1.1.1.86). Catalysed by ketol-acid reductoisomerase: ilvC.
(9) (R)-2,3-Dihydroxy-3-methylpentanoate <=> (S)-3-Methyl-2-oxopentanoic acid. (R)-2,3-Dihydroxy-3-methylpentanoate <=> (S)-3-Methyl-2-oxopentanoic acid + H2O (R05070, EC 4.2.1.9). Catalysed by dihydroxy-acid dehydratase: ilvD.
(10) (S)-3-Methyl-2-oxopentanoic acid <=> L-Isoleucine. L-Isoleucine + 2-Oxoglutarate <=> (S)-3-Methyl-2-oxopentanoic acid + L-Glutamate (R02199, EC 2.6.1.42). Catalysed by branched-chain amino acid aminotransferase: JG479_09345.

Histidine biosynthesis, PRPP => histidine (module M00026, complete in this genome)
(1) 5-Phospho-alpha-D-ribose 1-diphosphate <=> 1-(5-Phospho-D-ribosyl)-ATP. 1-(5-Phospho-D-ribosyl)-ATP + Diphosphate <=> ATP + 5-Phospho-alpha-D-ribose 1-diphosphate (R01071, EC 2.4.2.17). Catalysed by ATP phosphoribosyltransferase: hisG (JG479_17105).
(2) 1-(5-Phospho-D-ribosyl)-ATP <=> Phosphoribosyl-AMP. 1-(5-Phospho-D-ribosyl)-ATP + H2O <=> Phosphoribosyl-AMP + Diphosphate (R04035, EC 3.6.1.31). Catalysed by phosphoribosyl-AMP cyclohydrolase / phosphoribosyl-ATP pyrophosphohydrolase: JG479_17140.
(3) Phosphoribosyl-AMP <=> 5-(5-Phospho-D-ribosylaminoformimino)-1-(5-phosphoribosyl)-imidazole-4-carboxamide. Phosphoribosyl-AMP + H2O <=> 5-(5-Phospho-D-ribosylaminoformimino)-1-(5-phosphoribosyl)-imidazole-4-carboxamide (R04037, EC 3.5.4.19). Catalysed by phosphoribosyl-AMP cyclohydrolase / phosphoribosyl-ATP pyrophosphohydrolase: JG479_17140.
(4) 5-(5-Phospho-D-ribosylaminoformimino)-1-(5-phosphoribosyl)-imidazole-4-carboxamide <=> N-(5'-Phospho-D-1'-ribulosylformimino)-5-amino-1-(5''-phospho-D-ribosyl)-4-imidazolecarboxamide (R04640, EC 5.3.1.16). Catalysed by phosphoribosylformimino-5-aminoimidazole carboxamide ribotide isomerase: JG479_17130.
(5) N-(5'-Phospho-D-1'-ribulosylformimino)-5-amino-1-(5''-phospho-D-ribosyl)-4-imidazolecarboxamide <=> D-erythro-1-(Imidazol-4-yl)glycerol 3-phosphate. N-(5'-Phospho-D-1'-ribulosylformimino)-5-amino-1-(5''-phospho-D-ribosyl)-4-imidazolecarboxamide + L-Glutamine <=> D-erythro-1-(Imidazol-4-yl)glycerol 3-phosphate + 1-(5'-Phosphoribosyl)-5-amino-4-imidazolecarboxamide + L-Glutamate (R04558, EC 4.3.2.10). Catalysed by imidazole glycerol-phosphate synthase subunit HisF: hisF (JG479_17135); imidazole glycerol-phosphate synthase subunit HisH: hisH (JG479_17125).
(6) D-erythro-1-(Imidazol-4-yl)glycerol 3-phosphate <=> 3-(Imidazol-4-yl)-2-oxopropyl phosphate. D-erythro-1-(Imidazol-4-yl)glycerol 3-phosphate <=> 3-(Imidazol-4-yl)-2-oxopropyl phosphate + H2O (R03457, EC 4.2.1.19). Catalysed by imidazoleglycerol-phosphate dehydratase / histidinol-phosphatase: hisB (JG479_17120).
(7) 3-(Imidazol-4-yl)-2-oxopropyl phosphate <=> L-Histidinol phosphate. L-Histidinol phosphate + 2-Oxoglutarate <=> 3-(Imidazol-4-yl)-2-oxopropyl phosphate + L-Glutamate (R03243, EC 2.6.1.9). Catalysed by histidinol-phosphate aminotransferase: hisC (JG479_17115).
(8) L-Histidinol phosphate <=> L-Histidinol. L-Histidinol phosphate + H2O <=> L-Histidinol + Orthophosphate (R03013, EC 3.1.3.15). Catalysed by imidazoleglycerol-phosphate dehydratase / histidinol-phosphatase: hisB.
(9) L-Histidinol <=> L-Histidinal. L-Histidinol + NAD+ <=> L-Histidinal + NADH + H+ (R03012, EC 1.1.1.23). Catalysed by histidinol dehydrogenase: hisD (JG479_17110).
(10) L-Histidinal <=> L-Histidine. L-Histidinal + H2O + NAD+ <=> L-Histidine + NADH + H+ (R01163, EC 1.1.1.23). Catalysed by histidinol dehydrogenase: hisD.

Heme biosynthesis, plants and bacteria, glutamate => heme (module M00121, complete in this genome)
(1) L-Glutamate <=> L-Glutamyl-tRNA(Glu). tRNA(Glu) + L-Glutamate + ATP <=> L-Glutamyl-tRNA(Glu) + Diphosphate + AMP (R05578, EC 6.1.1.17). Catalysed by glutamyl-tRNA synthetase: JG479_03805.
(2) L-Glutamyl-tRNA(Glu) <=> (S)-4-Amino-5-oxopentanoate. L-Glutamyl-tRNA(Glu) + NADPH + H+ <=> (S)-4-Amino-5-oxopentanoate + tRNA(Glu) + NADP+ (R04109, EC 1.2.1.70). Catalysed by glutamyl-tRNA reductase: hemA (JG479_10735).
(3) (S)-4-Amino-5-oxopentanoate <=> 5-Aminolevulinate. 5-Aminolevulinate <=> (S)-4-Amino-5-oxopentanoate (R02272, EC 5.4.3.8). Catalysed by glutamate-1-semialdehyde 2,1-aminomutase: hemL (JG479_12205).
(4) 5-Aminolevulinate <=> Porphobilinogen. 2 5-Aminolevulinate <=> Porphobilinogen + 2 H2O (R00036, EC 4.2.1.24). Catalysed by porphobilinogen synthase: hemB (JG479_00455).
(5) Porphobilinogen <=> Hydroxymethylbilane. 4 Porphobilinogen + H2O <=> Hydroxymethylbilane + 4 Ammonia (R00084, EC 2.5.1.61). Catalysed by hydroxymethylbilane synthase: hemC (JG479_15995).
(6) Hydroxymethylbilane <=> Uroporphyrinogen III. Hydroxymethylbilane <=> Uroporphyrinogen III + H2O (R03165, EC 4.2.1.75). Catalysed by uroporphyrinogen III methyltransferase / synthase: JG479_15990.
(7) Uroporphyrinogen III <=> Coproporphyrinogen III. Uroporphyrinogen III <=> Coproporphyrinogen III + 4 CO2 (R03197, EC 4.1.1.37). Catalysed by uroporphyrinogen decarboxylase: hemE (JG479_00680).
(8) Coproporphyrinogen III <=> Protoporphyrinogen IX. Coproporphyrinogen III + Oxygen <=> Protoporphyrinogen IX + 2 CO2 + 2 H2O (R03220, EC 1.3.3.3). Catalysed by coproporphyrinogen III oxidase: hemF (JG479_00145). Alternatively: Coproporphyrinogen III + 2 S-Adenosyl-L-methionine <=> Protoporphyrinogen IX + 2 CO2 + 2 L-Methionine + 2 5'-Deoxyadenosine (R06895, EC 1.3.98.3). Catalysed by oxygen-independent coproporphyrinogen III oxidase: hemN (JG479_01625).
(9) Protoporphyrinogen IX => Protoporphyrin. Protoporphyrinogen IX + 3 Acceptor <=> Protoporphyrin + 3 Reduced acceptor (R12605, EC 1.3.99.-). Catalysed by protoporphyrinogen IX oxidase: JG479_12195.
(10) Protoporphyrin <=> Heme. Protoporphyrin + Fe2+ <=> Heme + 2 H+ (R00310, EC 4.98.1.1). Catalysed by protoporphyrin/coproporphyrin ferrochelatase: JG479_19715.

Riboflavin biosynthesis, plants and bacteria, GTP => riboflavin/FMN/FAD (module M00125, complete in this genome)
(1) GTP <=> 2,5-Diamino-6-(5-phospho-D-ribosylamino)pyrimidin-4(3H)-one. GTP + 4 H2O <=> Formate + 2,5-Diamino-6-(5-phospho-D-ribosylamino)pyrimidin-4(3H)-one + 2 Orthophosphate (R00425, EC 3.5.4.25). Catalysed by GTP cyclohydrolase II: JG479_13535; 3,4-dihydroxy 2-butanone 4-phosphate synthase / GTP cyclohydrolase II: ribB (JG479_12840).
(2) 2,5-Diamino-6-(5-phospho-D-ribosylamino)pyrimidin-4(3H)-one <=> 5-Amino-6-(5'-phosphoribosylamino)uracil. 2,5-Diamino-6-(5-phospho-D-ribosylamino)pyrimidin-4(3H)-one + H2O <=> 5-Amino-6-(5'-phosphoribosylamino)uracil + Ammonia (R03459, EC 3.5.4.26). Catalysed by diaminohydroxyphosphoribosylaminopyrimidine deaminase / 5-amino-6-(5-phosphoribosylamino)uracil reductase: ribD (JG479_12850).
(3) 5-Amino-6-(5'-phosphoribosylamino)uracil <=> 5-Amino-6-(5'-phospho-D-ribitylamino)uracil. 5-Amino-6-(5'-phospho-D-ribitylamino)uracil + NADP+ <=> 5-Amino-6-(5'-phosphoribosylamino)uracil + NADPH + H+ (R03458, EC 1.1.1.193). Catalysed by diaminohydroxyphosphoribosylaminopyrimidine deaminase / 5-amino-6-(5-phosphoribosylamino)uracil reductase: ribD.
(4) 5-Amino-6-(5'-phospho-D-ribitylamino)uracil <=> 5-Amino-6-(1-D-ribitylamino)uracil. 5-Amino-6-(5'-phospho-D-ribitylamino)uracil + H2O <=> 5-Amino-6-(1-D-ribitylamino)uracil + Orthophosphate (R07280, EC 3.1.3.104). Catalysed by FMN hydrolase / 5-amino-6-(5-phospho-D-ribitylamino)uracil phosphatase: JG479_16040.
(5) New starting compound: D-Ribulose 5-phosphate <=> L-3,4-Dihydroxybutan-2-one 4-phosphate. D-Ribulose 5-phosphate <=> L-3,4-Dihydroxybutan-2-one 4-phosphate + Formate (R07281, EC 4.1.99.12). Catalysed by 3,4-dihydroxy 2-butanone 4-phosphate synthase: ribB (JG479_09715); 3,4-dihydroxy 2-butanone 4-phosphate synthase / GTP cyclohydrolase II: ribB.
(6) 5-Amino-6-(1-D-ribitylamino)uracil + L-3,4-Dihydroxybutan-2-one 4-phosphate <=> 6,7-Dimethyl-8-(D-ribityl)lumazine. 5-Amino-6-(1-D-ribitylamino)uracil + L-3,4-Dihydroxybutan-2-one 4-phosphate <=> 6,7-Dimethyl-8-(D-ribityl)lumazine + 2 H2O + Orthophosphate (R04457, EC 2.5.1.78). Catalysed by 6,7-dimethyl-8-ribityllumazine synthase: ribE (JG479_12835).
(7) 6,7-Dimethyl-8-(D-ribityl)lumazine <=> Riboflavin. 2 6,7-Dimethyl-8-(D-ribityl)lumazine <=> Riboflavin + 5-Amino-6-(1-D-ribitylamino)uracil (R00066, EC 2.5.1.9). Catalysed by riboflavin synthase: JG479_08805, JG479_12845.
(8) Riboflavin <=> FMN. ATP + Riboflavin <=> ADP + FMN (R00549, EC 2.7.1.26). Catalysed by riboflavin kinase / FMN adenylyltransferase: ribF (JG479_11610).
(9) FMN <=> FAD. ATP + FMN <=> Diphosphate + FAD (R00161, EC 2.7.7.2). Catalysed by riboflavin kinase / FMN adenylyltransferase: ribF.

Ubiquinone biosynthesis, prokaryotes, chorismate (+ polyprenyl-PP) => ubiquinol (module M00117, complete in this genome)
(1) Chorismate <=> 4-Hydroxybenzoate. 4-Hydroxybenzoate + Pyruvate <=> Chorismate (R01302, EC 4.1.3.40). Catalysed by chorismate lyase: JG479_12625.
(2) 4-Hydroxybenzoate + all-trans-Polyprenyl diphosphate <=> 4-Hydroxy-3-polyprenylbenzoate. all-trans-Polyprenyl diphosphate + 4-Hydroxybenzoate <=> 4-Hydroxy-3-polyprenylbenzoate + Diphosphate (R05000, EC 2.5.1.39). Catalysed by 4-hydroxybenzoate polyprenyltransferase: ubiA (JG479_12620).
(3) 4-Hydroxy-3-polyprenylbenzoate <=> 2-Polyprenylphenol. 2-Polyprenylphenol + CO2 <=> 4-Hydroxy-3-polyprenylbenzoate (R04985, EC 4.1.1.98). Catalysed by 4-hydroxy-3-polyprenylbenzoate decarboxylase: ubiD (JG479_15960); flavin prenyltransferase: JG479_12555.
(4) 2-Polyprenylphenol <=> 2-Polyprenyl-6-hydroxyphenol. 2-Polyprenylphenol + NADPH + H+ + Oxygen <=> 2-Polyprenyl-6-hydroxyphenol + NADP+ + H2O (R08768, EC 1.14.13.240). Catalysed by 2-polyprenylphenol 6-hydroxylase: JG479_13330.
(5) 2-Polyprenyl-6-hydroxyphenol <=> 2-Polyprenyl-6-methoxyphenol. 2-Polyprenyl-6-hydroxyphenol + S-Adenosyl-L-methionine <=> 2-Polyprenyl-6-methoxyphenol + S-Adenosyl-L-homocysteine (R08769, EC 2.1.1.222). Catalysed by 2-polyprenyl-6-hydroxyphenyl methylase / 3-demethylubiquinone-9 3-methyltransferase: ubiG (JG479_07430).
(6) 2-Polyprenyl-6-methoxyphenol <=> 2-Methoxy-6-all-trans-polyprenyl-1,4-benzoquinol. 2-Polyprenyl-6-methoxyphenol + Oxygen <=> 2-Methoxy-6-all-trans-polyprenyl-1,4-benzoquinol + H2O (R12658, EC 1.14.13.-). Catalysed by 2-octaprenyl-6-methoxyphenol hydroxylase: ubiH (JG479_13335).
(7) 2-Methoxy-6-all-trans-polyprenyl-1,4-benzoquinol <=> 5-Methoxy-2-methyl-3-(all-trans-polyprenyl)benzene-1,4-diol. S-Adenosyl-L-methionine + 2-Methoxy-6-all-trans-polyprenyl-1,4-benzoquinol <=> S-Adenosyl-L-homocysteine + 5-Methoxy-2-methyl-3-(all-trans-polyprenyl)benzene-1,4-diol (R09737, EC 2.1.1.201). Catalysed by demethylmenaquinone methyltransferase / 2-methoxy-6-polyprenyl-1,4-benzoquinol methylase: ubiE (JG479_00500).
(8) 5-Methoxy-2-methyl-3-(all-trans-polyprenyl)benzene-1,4-diol <=> 3-Demethylubiquinol. 5-Methoxy-2-methyl-3-(all-trans-polyprenyl)benzene-1,4-diol + Reduced acceptor + Oxygen <=> 3-Demethylubiquinol + Acceptor + H2O (R12067, EC 1.14.99.60). Catalysed by 3-demethoxyubiquinol 3-hydroxylase: JG479_10825.
(9) 3-Demethylubiquinol <=> Ubiquinol. S-Adenosyl-L-methionine + 3-Demethylubiquinol <=> S-Adenosyl-L-homocysteine + Ubiquinol (R12657, EC 2.1.1.64). Catalysed by 2-polyprenyl-6-hydroxyphenyl methylase / 3-demethylubiquinone-9 3-methyltransferase: ubiG.

Siroheme biosynthesis, glutamyl-tRNA => siroheme (module M00846, complete in this genome)
(1) L-Glutamyl-tRNA(Glu) <=> (S)-4-Amino-5-oxopentanoate. Reaction R04109 (hemA), as in step 2 of module M00121.
(2) (S)-4-Amino-5-oxopentanoate <=> 5-Aminolevulinate. Reaction R02272 (hemL), as in step 3 of module M00121.
(3) 5-Aminolevulinate <=> Porphobilinogen. Reaction R00036 (hemB), as in step 4 of module M00121.
(4) Porphobilinogen <=> Hydroxymethylbilane. Reaction R00084 (hemC), as in step 5 of module M00121.
(5) Hydroxymethylbilane <=> Uroporphyrinogen III. Reaction R03165 (JG479_15990), as in step 6 of module M00121.
(6) Uroporphyrinogen III <=> Precorrin 2. 2 S-Adenosyl-L-methionine + Uroporphyrinogen III <=> 2 S-Adenosyl-L-homocysteine + Precorrin 2 (R03194, EC 2.1.1.107). Catalysed by uroporphyrin-III C-methyltransferase / precorrin-2 dehydrogenase / sirohydrochlorin ferrochelatase: cobA (JG479_01195); uroporphyrin-III C-methyltransferase: cobA (JG479_09110); uroporphyrinogen III methyltransferase / synthase: JG479_15990.
(7) Precorrin 2 <=> Sirohydrochlorin. Precorrin 2 + NAD+ <=> Sirohydrochlorin + NADH + H+ (R03947, EC 1.3.1.76). Catalysed by uroporphyrin-III C-methyltransferase / precorrin-2 dehydrogenase / sirohydrochlorin ferrochelatase: cobA.
(8) Sirohydrochlorin <=> Siroheme. Siroheme + 2 H+ <=> Fe2+ + Sirohydrochlorin (R02864, EC 4.99.1.4). Catalysed by uroporphyrin-III C-methyltransferase / precorrin-2 dehydrogenase / sirohydrochlorin ferrochelatase: cobA.

Shikimate pathway, phosphoenolpyruvate + erythrose-4P => chorismate (module M00022, complete in this genome)
(1) Phosphoenolpyruvate + D-Erythrose 4-phosphate <=> 2-Dehydro-3-deoxy-D-arabino-heptonate 7-phosphate. Phosphoenolpyruvate + D-Erythrose 4-phosphate + H2O <=> 2-Dehydro-3-deoxy-D-arabino-heptonate 7-phosphate + Orthophosphate (R01826, EC 2.5.1.54). Catalysed by 3-deoxy-7-phosphoheptulonate synthase: JG479_16760.
(2) 2-Dehydro-3-deoxy-D-arabino-heptonate 7-phosphate <=> 3-Dehydroquinate. 2-Dehydro-3-deoxy-D-arabino-heptonate 7-phosphate <=> 3-Dehydroquinate + Orthophosphate (R03083, EC 4.2.3.4). Catalysed by 3-dehydroquinate synthase: aroB (JG479_01810).
(3) 3-Dehydroquinate <=> 3-Dehydroshikimate. 3-Dehydroquinate <=> 3-Dehydroshikimate + H2O (R03084, EC 4.2.1.10). Catalysed by 3-dehydroquinate dehydratase II: aroQ (JG479_01020).
(4) 3-Dehydroshikimate <=> Shikimate. Shikimate + NADP+ <=> 3-Dehydroshikimate + NADPH + H+ (R02413, EC 1.1.1.25). Catalysed by shikimate dehydrogenase: aroE (JG479_00155).
(5) Shikimate <=> Shikimate 3-phosphate. ATP + Shikimate <=> ADP + Shikimate 3-phosphate (R02412, EC 2.7.1.71). Catalysed by shikimate kinase: aroK (JG479_01805).
(6) Shikimate 3-phosphate <=> 5-O-(1-Carboxyvinyl)-3-phosphoshikimate. Phosphoenolpyruvate + Shikimate 3-phosphate <=> Orthophosphate + 5-O-(1-Carboxyvinyl)-3-phosphoshikimate (R03460, EC 2.5.1.19). Catalysed by 3-phosphoshikimate 1-carboxyvinyltransferase: aroA (JG479_07445).
(7) 5-O-(1-Carboxyvinyl)-3-phosphoshikimate <=> Chorismate. 5-O-(1-Carboxyvinyl)-3-phosphoshikimate <=> Chorismate + Orthophosphate (R01714, EC 4.2.3.5). Catalysed by chorismate synthase: aroC (JG479_11230).

Tryptophan biosynthesis, chorismate => tryptophan (module M00023, complete in this genome)
(1) Chorismate <=> Anthranilate. Chorismate + Ammonia <=> Anthranilate + Pyruvate + H2O (R00985, EC 4.1.3.27). Catalysed by anthranilate synthase component I: JG479_06720; anthranilate synthase component II: JG479_01110, JG479_06715. Alternatively: Chorismate + L-Glutamine <=> Anthranilate + Pyruvate + L-Glutamate (R00986, EC 4.1.3.27). Catalysed by anthranilate synthase component I: JG479_06720; anthranilate synthase component II: JG479_01110, JG479_06715.
(2) Anthranilate <=> N-(5-Phospho-D-ribosyl)anthranilate. N-(5-Phospho-D-ribosyl)anthranilate + Diphosphate <=> Anthranilate + 5-Phospho-alpha-D-ribose 1-diphosphate (R01073, EC 2.4.2.18). Catalysed by anthranilate phosphoribosyltransferase: trpD (JG479_06710).
(3) N-(5-Phospho-D-ribosyl)anthranilate <=> 1-(2-Carboxyphenylamino)-1-deoxy-D-ribulose 5-phosphate (R03509, EC 5.3.1.24). Catalysed by indole-3-glycerol phosphate synthase / phosphoribosylanthranilate isomerase: trpCF (JG479_06705).
(4) 1-(2-Carboxyphenylamino)-1-deoxy-D-ribulose 5-phosphate <=> Indoleglycerol phosphate. 1-(2-Carboxyphenylamino)-1-deoxy-D-ribulose 5-phosphate <=> Indoleglycerol phosphate + CO2 + H2O (R03508, EC 4.1.1.48). Catalysed by indole-3-glycerol phosphate synthase / phosphoribosylanthranilate isomerase: trpCF.
(5) Indoleglycerol phosphate <=> L-Tryptophan. L-Serine + Indoleglycerol phosphate <=> L-Tryptophan + D-Glyceraldehyde 3-phosphate + H2O (R02722, EC 4.2.1.20). Catalysed by tryptophan synthase alpha chain: trpA (JG479_06695); tryptophan synthase beta chain: trpB (JG479_06700).

Glyoxylate cycle (module M00012, complete in this genome)
(1) Acetyl-CoA + Oxaloacetate <=> Citrate. Citrate + CoA <=> Acetyl-CoA + H2O + Oxaloacetate (R00351, EC 2.3.3.1, 2.3.3.5). Catalysed by citrate synthase: JG479_08370; 2-methylcitrate synthase: prpC (JG479_06645).
(2) Citrate <=> cis-Aconitate. Citrate <=> cis-Aconitate + H2O (R01325, EC 4.2.1.3). Catalysed by aconitate hydratase 2 / 2-methylisocitrate dehydratase: acnB (JG479_00880); aconitate hydratase A / 2-methylisocitrate dehydratase: acnA (JG479_00755).
(3) cis-Aconitate <=> Isocitrate. Isocitrate <=> cis-Aconitate + H2O (R01900, EC 4.2.1.3). Catalysed by aconitate hydratase 2 / 2-methylisocitrate dehydratase: acnB; aconitate hydratase A / 2-methylisocitrate dehydratase: acnA.
(4) Isocitrate <=> Glyoxylate. Isocitrate <=> Succinate + Glyoxylate (R00479, EC 4.1.3.1). Catalysed by isocitrate/methylisocitrate lyase: JG479_16585.
(5) Acetyl-CoA + Glyoxylate <=> (S)-Malate. (S)-Malate + CoA <=> Acetyl-CoA + H2O + Glyoxylate (R00472, EC 2.3.3.9). Catalysed by malate synthase: JG479_16580.
(6) (S)-Malate <=> Oxaloacetate. (S)-Malate + NAD+ <=> Oxaloacetate + NADH + H+ (R00342, EC 1.1.1.37). Catalysed by malate dehydrogenase: mdh (JG479_14285).

Threonine biosynthesis, aspartate => homoserine => threonine (module M00018, complete in this genome)
(1) L-Aspartate <=> 4-Phospho-L-aspartate. ATP + L-Aspartate <=> ADP + 4-Phospho-L-aspartate (R00480, EC 2.7.2.4). Catalysed by aspartate kinase: lysC (JG479_09620), JG479_13515; bifunctional aspartokinase / homoserine dehydrogenase 1: thrA (JG479_12875); bifunctional aspartokinase / homoserine dehydrogenase 2: metL (JG479_01770).
(2) 4-Phospho-L-aspartate <=> L-Aspartate 4-semialdehyde. L-Aspartate 4-semialdehyde + Orthophosphate + NADP+ <=> 4-Phospho-L-aspartate + NADPH + H+ (R02291, EC 1.2.1.11). Catalysed by aspartate-semialdehyde dehydrogenase: JG479_04975, asd (JG479_16915).
(3) L-Aspartate 4-semialdehyde <=> L-Homoserine. L-Homoserine + NAD+ <=> L-Aspartate 4-semialdehyde + NADH + H+ (R01773, EC 1.1.1.3). Catalysed by bifunctional aspartokinase / homoserine dehydrogenase 1: thrA; bifunctional aspartokinase / homoserine dehydrogenase 2: metL. Alternatively: L-Homoserine + NADP+ <=> L-Aspartate 4-semialdehyde + NADPH + H+ (R01775, EC 1.1.1.3). Catalysed by bifunctional aspartokinase / homoserine dehydrogenase 1: thrA; bifunctional aspartokinase / homoserine dehydrogenase 2: metL.
(4) L-Homoserine <=> O-Phospho-L-homoserine. ATP + L-Homoserine <=> ADP + O-Phospho-L-homoserine (R01771, EC 2.7.1.39). Catalysed by homoserine kinase: thrB (JG479_12870).
(5) O-Phospho-L-homoserine <=> L-Threonine. O-Phospho-L-homoserine + H2O <=> L-Threonine + Orthophosphate (R01466, EC 4.2.3.1). Catalysed by threonine synthase: thrC (JG479_12865).

Leucine biosynthesis, 2-oxoisovalerate => 2-oxoisocaproate (module M00432, complete in this genome)
(1) 3-Methyl-2-oxobutanoic acid + Acetyl-CoA <=> alpha-Isopropylmalate. alpha-Isopropylmalate + CoA <=> Acetyl-CoA + 3-Methyl-2-oxobutanoic acid + H2O (R01213, EC 2.3.3.13). Catalysed by 2-isopropylmalate synthase: leuA (JG479_00700).
(2) alpha-Isopropylmalate <=> (2R,3S)-3-Isopropylmalate. alpha-Isopropylmalate <=> 2-Isopropylmaleate + H2O (R03968, EC 4.2.1.33). Catalysed by 3-isopropylmalate/(R)-2-methylmalate dehydratase large subunit: leuC (JG479_00710); 3-isopropylmalate/(R)-2-methylmalate dehydratase small subunit: leuD (JG479_00715). Then: (2R,3S)-3-Isopropylmalate <=> 2-Isopropylmaleate + H2O (R04001, EC 4.2.1.33). Catalysed by 3-isopropylmalate/(R)-2-methylmalate dehydratase large subunit: leuC; 3-isopropylmalate/(R)-2-methylmalate dehydratase small subunit: leuD.
(3) (2R,3S)-3-Isopropylmalate => 4-Methyl-2-oxopentanoate. (2R,3S)-3-Isopropylmalate + NAD+ <=> (2S)-2-Isopropyl-3-oxosuccinate + NADH + H+ (R04426, EC 1.1.1.85). Catalysed by 3-isopropylmalate dehydrogenase: leuB (JG479_00705). Then: 4-Methyl-2-oxopentanoate + CO2 <=> (2S)-2-Isopropyl-3-oxosuccinate (R01652). Non-enzymatic.

dTDP-L-Rha biosynthesis, Glc-1P => dTDP-L-Rha (module M00793, complete in this genome)
(1) D-Glucose 1-phosphate <=> dTDP-glucose. dTTP + D-Glucose 1-phosphate <=> Diphosphate + dTDP-glucose (R02328, EC 2.7.7.24). Catalysed by glucose-1-phosphate thymidylyltransferase: rfbA (JG479_02375).
(2) dTDP-glucose <=> dTDP-4-oxo-6-deoxy-D-glucose. dTDP-glucose <=> dTDP-4-oxo-6-deoxy-D-glucose + H2O (R06513, EC 4.2.1.46). Catalysed by dTDP-glucose 4,6-dehydratase: rfbB (JG479_02390).
(3) dTDP-4-oxo-6-deoxy-D-glucose <=> dTDP-4-dehydro-beta-L-rhamnose (R06514, EC 5.1.3.13). Catalysed by dTDP-4-dehydrorhamnose 3,5-epimerase: rfbC (JG479_02380).
(4) dTDP-4-dehydro-beta-L-rhamnose <=> dTDP-L-rhamnose. dTDP-L-rhamnose + NADP+ <=> dTDP-4-dehydro-beta-L-rhamnose + NADPH + H+ (R02777, EC 1.1.1.133). Catalysed by dTDP-4-dehydrorhamnose reductase: rfbD (JG479_02385).

C5 isoprenoid biosynthesis, non-mevalonate pathway (module M00096, partly present)
(1) D-Glyceraldehyde 3-phosphate + Pyruvate <=> 1-Deoxy-D-xylulose 5-phosphate. Pyruvate + D-Glyceraldehyde 3-phosphate <=> 1-Deoxy-D-xylulose 5-phosphate + CO2 (R05636, EC 2.2.1.7). Catalysed by 1-deoxy-D-xylulose-5-phosphate synthase: dxs (JG479_12810).
(2) 1-Deoxy-D-xylulose 5-phosphate <=> 2-C-Methyl-D-erythritol 4-phosphate. 2-C-Methyl-D-erythritol 4-phosphate + NADP+ <=> 1-Deoxy-D-xylulose 5-phosphate + NADPH + H+ (R05688, EC 1.1.1.267). Catalysed by 1-deoxy-D-xylulose-5-phosphate reductoisomerase: ispC (JG479_05235).
(3) 2-C-Methyl-D-erythritol 4-phosphate <=> 4-(Cytidine 5'-diphospho)-2-C-methyl-D-erythritol. 2-C-Methyl-D-erythritol 4-phosphate + CTP <=> 4-(Cytidine 5'-diphospho)-2-C-methyl-D-erythritol + Diphosphate (R05633, EC 2.7.7.60). Catalysed by 2-C-methyl-D-erythritol 4-phosphate cytidylyltransferase: ispD (JG479_12420).
(4) 4-(Cytidine 5'-diphospho)-2-C-methyl-D-erythritol <=> 2-Phospho-4-(cytidine 5'-diphospho)-2-C-methyl-D-erythritol. 4-(Cytidine 5'-diphospho)-2-C-methyl-D-erythritol + ATP <=> 2-Phospho-4-(cytidine 5'-diphospho)-2-C-methyl-D-erythritol + ADP (R05634, EC 2.7.1.148). Catalysed by 4-diphosphocytidyl-2-C-methyl-D-erythritol kinase: ispE (JG479_10745).
(5) 2-Phospho-4-(cytidine 5'-diphospho)-2-C-methyl-D-erythritol <=> 2-C-Methyl-D-erythritol 2,4-cyclodiphosphate. 2-Phospho-4-(cytidine 5'-diphospho)-2-C-methyl-D-erythritol <=> 2-C-Methyl-D-erythritol 2,4-cyclodiphosphate + CMP (R05637, EC 4.6.1.12). Catalysed by 2-C-methyl-D-erythritol 2,4-cyclodiphosphate synthase: ispF (JG479_12415).
(6) 2-C-Methyl-D-erythritol 2,4-cyclodiphosphate <=> 1-Hydroxy-2-methyl-2-butenyl 4-diphosphate. 2-C-Methyl-D-erythritol 2,4-cyclodiphosphate + 2 Reduced ferredoxin <=> 1-Hydroxy-2-methyl-2-butenyl 4-diphosphate + H2O + 2 Oxidized ferredoxin (R08689, EC 1.17.7.1). Catalysed by (E)-4-hydroxy-3-methylbut-2-enyl-diphosphate synthase: ispG (JG479_19445). Alternatively: 1-Hydroxy-2-methyl-2-butenyl 4-diphosphate + H2O + Oxidized flavodoxin <=> 2-C-Methyl-D-erythritol 2,4-cyclodiphosphate + Reduced flavodoxin (R10859, EC 1.17.7.3). Catalysed by (E)-4-hydroxy-3-methylbut-2-enyl-diphosphate synthase: ispG.
